AGORA2 Providencia alcalifaciens DSM 30120: Pentose and glucuronate interconversions
Organism: Providencia alcalifaciens DSM 30120
5 reactions and 5 genes.
Reactions are grouped by the subsystem they have in other AGORA2 strains.

1. arabinose-5-phosphate isomerase (A5PISO), EC 5.3.1.13
   D-ribulose 5-phosphate(2-) <-> D-Arabinose 5-phosphate  (cytoplasm)
   Genes: 520999.6.peg.1952

2. L-ribulose-5-phosphate 3-epimerase (RB5PE)
   L-Ribulose 5-phosphate <-> L-Xylulose 5-phosphate  (cytoplasm)
   Genes: 520999.6.425_38.peg

3. L-ribulose-phosphate 4-epimerase (RBP4E), EC 5.1.3.4
   L-Ribulose 5-phosphate <-> D-xylulose 5-phosphate(2-)  (cytoplasm)
   Genes: 520999.6.peg.1379

4. ribitol dehydrogenase (RBTDG), EC 1.1.1.56
   Nicotinamide adenine dinucleotide + D-ribitol <-> proton + Nicotinamide adenine dinucleotide - reduced + D-ribulose  (cytoplasm)
   Genes: 520999.6.peg.2263

5. UDPglucoseNAD+ oxidoreductase (UDPGDr), EC 1.1.1.22
   Water + 2 Nicotinamide adenine dinucleotide + UDPglucose <-> 3 proton + 2 Nicotinamide adenine dinucleotide - reduced + UDP-D-glucuronate  (cytoplasm)
   Genes: 520999.6.peg.3374